modelJoint_HS_ALL_c400 (opencobra/cobratoolbox): Pantothenate and CoA Biosynthesis
Organism: Bacteroides thetaiotaomicron VPI-5482
11 reactions and 6 genes.

- HP3mob + HPh2o + HPmlthf → HP2dhp + HPthf in the cytosol. 3-methyl-2-oxobutanoate hydroxymethyltransferase, encoded by HP1058.
- HP2dhp + HPh + HPnadph → HPnadp + HPpant-R in the cytosol. 2-dehydropantoate 2-reductase, no gene assigned.
- HPala-B + HPatp + HPpant-R → HPamp + HPh + HPpnto-R + HPppi in the cytosol. pantothenate synthase, encoded by HP0006.
- HPasp-L + HPh → HPala-B + HPco2 in the cytosol. aspartate 1-decarboxylase, encoded by HP0034.
- HP4ppcys + HPh → HPco2 + HPpan4p in the cytosol. phosphopantothenoylcysteine decarboxylase, no gene assigned.
- HPatp + HPh + HPpan4p → HPdpcoa + HPppi in the cytosol. pantetheine-phosphate adenylyltransferase, encoded by HP1475.
- HPatp + HPdpcoa → HPadp + HPcoa + HPh in the cytosol. dephospho-CoA kinase, encoded by HP0831.
- HPcoa + HPh2o → 2 HPh + HPpan4p + HPpap in the cytosol. Acyl Carrier Protein Synthase, encoded by HP0808.
- HPh2o + HPpap → HPamp + HPpi in the cytosol. 3',5'-bisphosphate nucleotidase, no gene assigned.
- HPatp + HPpnto-R → HP4ppan + HPadp + HPh in the cytosol. pantothenate kinase, no gene assigned.
- HP4ppan + HPctp + HPcys-L → HP4ppcys + HPcmp + HPh + HPppi in the cytosol. phosphopantothenate-cysteine ligase, no gene assigned.

Genes: HP0808, HP0034, HP0831, HP1058, HP0006, HP1475